# Cardiolipin Biosynthesis CL(22:5(7Z,10Z,13Z,16Z,19Z)/18:1(9Z)/18:2(9Z,12Z)/18:0) (SMP0241482)

Organism: Homo sapiens
Category: Metabolite Pathway / Metabolic

## Summary
Cardiolipin (CL) is an important component of the inner mitochondrial membrane where it constitutes about 20% of the total lipid composition. It is essential for the optimal function of numerous enzymes that are involved in mitochondrial energy metabolism (Wikipedia). Cardiolipin biosynthesis occurs mainly in the mitochondria, but there also exists an alternative synthesis route for CDP-diacylglycerol that takes place in the endoplasmic reticulum. This second route may supplement this pathway. All membrane-localized enzymes are coloured dark green in the image. First, dihydroxyacetone phosphate (or glycerone phosphate) from glycolysis is used by the cytosolic enzyme glycerol-3-phosphate dehydrogenase [NAD(+)] to synthesize sn-glycerol 3-phosphate. Second, the mitochondrial outer membrane enzyme glycerol-3-phosphate acyltransferase esterifies an acyl-group to the sn-1 position of sn-glycerol 3-phosphate to form 1-acyl-sn-glycerol 3-phosphate (lysophosphatidic acid or LPA). Third, the enzyme 1-acyl-sn-glycerol-3-phosphate acyltransferase converts LPA into phosphatidic acid (PA or 1,2-diacyl-sn-glycerol 3-phosphate) by esterifying an acyl-group to the sn-2 position of the glycerol backbone. PA is then transferred to the inner mitochondrial membrane to continue cardiolipin synthesis. Fourth, magnesium-dependent phosphatidate cytidylyltransferase catalyzes the conversion of PA into CDP-diacylglycerol. Fifth, CDP-diacylglycerol--glycerol-3-phosphate 3-phosphatidyltransferase synthesizes phosphatidylglycerophosphate (PGP). Sixth, phosphatidylglycerophosphatase and protein-tyrosine phosphatase dephosphorylates PGP to form phosphatidylglycerol (PG). Last, cardiolipin synthase catalyzes the synthesis of cardiolipin by transferring a phosphatidyl group from a second CDP-diacylglycerol to PG. It requires a divalent metal cation cofactor.

## Proteins
Glycerol-3-phosphate dehydrogenase [NAD(+)], cytoplasmic (GPD1, P21695); 1-Acyl-sn-glycerol-3-phosphate acyltransferase epsilon (AGPAT5, Q9NUQ2); Phosphatidate cytidylyltransferase 2 (CDS2, O95674); CDP-diacylglycerol--glycerol-3-phosphate 3-phosphatidyltransferase, mitochondrial (PGS1, Q32NB8); Phosphatidylglycerophosphatase and protein-tyrosine phosphatase 1 (PTPMT1, Q8WUK0); Cardiolipin synthase (CRLS1, Q9UJA2); Glycerol-3-phosphate acyltransferase

## Genes in the diagram
GPAM

## Metabolites
CDP-DG(18:2(9Z,12Z)/18:0); CDP-DG(22:5(7Z,10Z,13Z,16Z,19Z)/18:1(9Z)); Clupanodonoyl-CoA; Coenzyme A; Cytidine monophosphate; Cytidine triphosphate; Dihydroxyacetone phosphate; Glycerol 3-phosphate; Hydrogen Ion; LysoPA(22:5(7Z,10Z,13Z,16Z,19Z)/0:0); NAD; NADH; Oleoyl-CoA; PA(22:5(7Z,10Z,13Z,16Z,19Z)/18:1(9Z)); PG(16:0/16:0); PGP(22:5(7Z,10Z,13Z,16Z,19Z)/18:1(9Z)); Phosphate; Pyrophosphate; Water

## Reactions among these elements
1. Dihydroxyacetone phosphate + NADH => Glycerol 3-phosphate + NAD; enzyme: Glycerol-3-phosphate dehydrogenase [NAD(+)], cytoplasmic (GPD1)
2. Clupanodonoyl-CoA + Glycerol 3-phosphate => Coenzyme A + LysoPA(22:5(7Z,10Z,13Z,16Z,19Z)/0:0); enzyme: Glycerol-3-phosphate acyltransferase (GPAM)
3. LysoPA(22:5(7Z,10Z,13Z,16Z,19Z)/0:0) + Oleoyl-CoA => PA(22:5(7Z,10Z,13Z,16Z,19Z)/18:1(9Z)) + Coenzyme A; enzyme: 1-Acyl-sn-glycerol-3-phosphate acyltransferase epsilon (AGPAT5)
4. Cytidine triphosphate + PA(22:5(7Z,10Z,13Z,16Z,19Z)/18:1(9Z)) => Pyrophosphate + CDP-DG(22:5(7Z,10Z,13Z,16Z,19Z)/18:1(9Z)); enzyme: Phosphatidate cytidylyltransferase 2 (CDS2)
5. CDP-DG(22:5(7Z,10Z,13Z,16Z,19Z)/18:1(9Z)) + Glycerol 3-phosphate => PGP(22:5(7Z,10Z,13Z,16Z,19Z)/18:1(9Z)) + Cytidine monophosphate; enzyme: CDP-diacylglycerol--glycerol-3-phosphate 3-phosphatidyltransferase, mitochondrial (PGS1)

## References
PMID 16678169, PMID 21173190, PMID 22409430, PMID 16460752, PMID 24549054, PMID 7772607, PMID 14702039, PMID 17974005